Lactobacillus paralimentarius DSM 13961 = JCM 10707 (Tjmoutinho/Lactobacillus): Pyruvate metabolism
Organism: Companilactobacillus paralimentarius
8 reactions and 9 genes.
The model file names no subsystems; reactions are grouped by the subsystem or pathway that their identifiers have in BiGG, VMH, KEGG or MetaCyc, so a group may be only a fragment of its pathway.

1. (R)-Lactate:ferricytochrome-c 2-oxidoreductase (rxn00146_c), EC 1.1.2.4
   2 Cytochrome c3+ + D-Lactate ⇌ Pyruvate + 2 H+ + 2 Cytochrome c2+  (cytosol)
   Genes: 1423765_._4_._peg_._1731 or 1423765_._4_._peg_._8

2. Pyruvate:oxygen 2-oxidoreductase (phosphorylating) (rxn00152_c), EC 1.2.3.3
   O2 + Phosphate + Pyruvate + H+ → CO2 + H2O2 + Acetylphosphate  (cytosol)
   Genes: 1423765_._4_._peg_._568

3. ATP:pyruvate,water phosphotransferase (rxn00147_c), EC 2.7.9.2
   H2O + ATP + Pyruvate → Phosphate + AMP + Phosphoenolpyruvate + 3 H+  (cytosol)
   Genes: 1423765_._4_._peg_._492

4. (R)-Lactate:NAD+ oxidoreductase (rxn00500_c), EC 1.1.1.28
   NAD + D-Lactate ⇌ NADH + Pyruvate + H+  (cytosol)
   Genes: (1423765_._4_._peg_._1731 or 1423765_._4_._peg_._8) or (1423765_._4_._peg_._1731 or 1423765_._4_._peg_._8)

5. (S)-Lactate:ferricytochrome-c 2-oxidoreductase (rxn00145_c), EC 1.1.2.3
   2 Cytochrome c3+ + L-Lactate ⇌ Pyruvate + 2 H+ + 2 Cytochrome c2+  (cytosol)
   Genes: 1423765_._4_._peg_._268 or 1423765_._4_._peg_._655

6. oxaloacetate carboxy-lyase (pyruvate-forming) (rxn00162_c), EC 1.1.1.38, 1.1.1.40, 4.1.1.112
   Oxaloacetate + H+ → CO2 + Pyruvate  (cytosol)
   Genes: 1423765_._4_._peg_._906

7. (S)-malate:NAD+ oxidoreductase (decarboxylating) (rxn00159_c), EC 1.1.1.38, 1.1.1.39
   NAD + L-Malate → NADH + CO2 + Pyruvate  (cytosol)
   Genes: 1423765_._4_._peg_._1104

8. (S)-Malate:NADP+ oxidoreductase(oxaloacetate-decarboxylating) (rxn00161_c), EC 1.1.1.40
   NADP + L-Malate → NADPH + CO2 + Pyruvate  (cytosol)
   Genes: 1423765_._4_._peg_._1439

Genes: 1423765_._4_._peg_._568, 1423765_._4_._peg_._1731, 1423765_._4_._peg_._8, 1423765_._4_._peg_._492, 1423765_._4_._peg_._906, 1423765_._4_._peg_._268, 1423765_._4_._peg_._655, 1423765_._4_._peg_._1104, 1423765_._4_._peg_._1439